2-Oxocarboxylic acid metabolism - Dysosmobacter welbionis
KEGG pathway obj01210
Organism: Dysosmobacter welbionis (Prokaryotes > Bacteria > Clostridia > Dysosmobacter)
The steps and any description are KEGG's general ones. This genome's genes are matched to them by orthology.
Class: Pathway map

2-Oxocarboxylic acids, also called 2-oxo acids and alpha-keto acids, are the most elementary set of metabolites that includes pyruvate (2-oxopropanoate), 2-oxobutanoate, oxaloacetate (2-oxosuccinate) and 2-oxoglutarate. This diagram illustrates the architecture of chain extension and modification reaction modules for 2-oxocarboxylic acids. The chain extension module RM001 is a tricarboxylic pathway where acetyl-CoA derived carbon is used to extend the chain length by one. The chain modification modules RM002 (including RM032) and RM033, together with a reductive amination step (RC00006 or RC00036), generate basic and branched-chain amino acids, respectively. The modification module RM030 is used in the biosynthesis of glucosinolates, a class of plant secondary metabolites, for conversion to oxime followed by addition of thio-glucose moiety. Furthermore, the chain extension from 2-oxoadipate to 2-oxosuberate is followed by coenzyme B biosynthesis in methonogenic archaea.

## Ornithine biosynthesis, glutamate => ornithine (module M00028, complete in this genome)
1. L-Glutamate => N-Acetyl-L-glutamate. Acetyl-CoA + L-Glutamate <=> CoA + N-Acetyl-L-glutamate (R00259, EC 2.3.1.1). Catalysed by glutamate N-acetyltransferase / amino-acid N-acetyltransferase: argJ (EIO64_12010).
2. N-Acetyl-L-glutamate => N-Acetyl-L-glutamate 5-phosphate. ATP + N-Acetyl-L-glutamate <=> ADP + N-Acetyl-L-glutamate 5-phosphate (R02649, EC 2.7.2.8). Catalysed by acetylglutamate kinase: argB (EIO64_12015).
3. N-Acetyl-L-glutamate 5-phosphate => N-Acetyl-L-glutamate 5-semialdehyde. N-Acetyl-L-glutamate 5-semialdehyde + Orthophosphate + NADP+ <=> N-Acetyl-L-glutamate 5-phosphate + NADPH + H+ (R03443, EC 1.2.1.38). Catalysed by N-acetyl-gamma-glutamyl-phosphate reductase: argC (EIO64_12005).
4. N-Acetyl-L-glutamate 5-semialdehyde => N-Acetylornithine. N-Acetylornithine + 2-Oxoglutarate <=> N-Acetyl-L-glutamate 5-semialdehyde + L-Glutamate (R02283, EC 2.6.1.11). Catalysed by acetylornithine/N-succinyldiaminopimelate aminotransferase: EIO64_12020.
5. N-Acetylornithine => L-Ornithine. N-Acetylornithine + L-Glutamate <=> L-Ornithine + N-Acetyl-L-glutamate (R02282, EC 2.3.1.35). Catalysed by glutamate N-acetyltransferase / amino-acid N-acetyltransferase: argJ.

## Pyruvate oxidation, pyruvate => acetyl-CoA (module M00307, complete in this genome)
1. Pyruvate + Thiamin diphosphate => 2-(alpha-Hydroxyethyl)thiamine diphosphate. Reaction R00014. No gene is listed for this step.
2. 2-(alpha-Hydroxyethyl)thiamine diphosphate + Enzyme N6-(lipoyl)lysine => [Dihydrolipoyllysine-residue acetyltransferase] S-acetyldihydrolipoyllysine + Thiamin diphosphate. Reaction R03270. No gene is listed for this step.
3. [Dihydrolipoyllysine-residue acetyltransferase] S-acetyldihydrolipoyllysine => Acetyl-CoA + Enzyme N6-(dihydrolipoyl)lysine. Acetyl-CoA + Enzyme N6-(dihydrolipoyl)lysine <=> CoA + [Dihydrolipoyllysine-residue acetyltransferase] S-acetyldihydrolipoyllysine (R02569, EC 2.3.1.12). Catalysed by pyruvate dehydrogenase E2 component (dihydrolipoyllysine-residue acetyltransferase): EIO64_00830, EIO64_11525, EIO64_13275.
Alternative to steps 1-3: Pyruvate => Acetyl-CoA. Pyruvate + CoA + NAD+ <=> Acetyl-CoA + CO2 + NADH + H+ (R00209, EC 1.2.1.104). Catalysed by dihydrolipoyl dehydrogenase: lpdA (EIO64_00835), lpdA (EIO64_11530), lpdA (EIO64_13280); pyruvate dehydrogenase E2 component (dihydrolipoyllysine-residue acetyltransferase): EIO64_00830, EIO64_11525, EIO64_13275. Alternatively: 2 Reduced ferredoxin + Acetyl-CoA + CO2 + 2 H+ <=> 2 Oxidized ferredoxin + Pyruvate + CoA (R01196, EC 1.2.7.1, 1.2.7.11). Catalysed by pyruvate ferredoxin oxidoreductase alpha subunit: porA (EIO64_15955); pyruvate ferredoxin oxidoreductase beta subunit: EIO64_15950; pyruvate ferredoxin oxidoreductase gamma subunit: EIO64_15965; 2-oxoglutarate/2-oxoacid ferredoxin oxidoreductase subunit beta: EIO64_10865; pyruvate-ferredoxin/flavodoxin oxidoreductase: nifJ (EIO64_00660), nifJ (EIO64_09615), nifJ (EIO64_09755), nifJ (EIO64_14655). Alternatively: Pyruvate + CoA + Oxidized flavodoxin <=> Acetyl-CoA + CO2 + Reduced flavodoxin (R10866, EC 1.2.8.1). Catalysed by pyruvate-ferredoxin/flavodoxin oxidoreductase: nifJ.
4. Enzyme N6-(dihydrolipoyl)lysine => Enzyme N6-(lipoyl)lysine. Enzyme N6-(dihydrolipoyl)lysine + NAD+ <=> Enzyme N6-(lipoyl)lysine + NADH + H+ (R07618, EC 1.8.1.4). Catalysed by dihydrolipoyl dehydrogenase: lpdA.

## Valine/isoleucine biosynthesis, pyruvate => valine / 2-oxobutanoate => isoleucine (module M00019, partly present)
1. Pyruvate => (S)-2-Acetolactate. Reaction R00226. No gene is listed for this step.
2. (S)-2-Acetolactate <=> 3-Hydroxy-3-methyl-2-oxobutanoic acid (R05071, EC 1.1.1.86). Catalysed by ketol-acid reductoisomerase: ilvC (EIO64_09580).
3. 3-Hydroxy-3-methyl-2-oxobutanoic acid => (R)-2,3-Dihydroxy-3-methylbutanoate. (R)-2,3-Dihydroxy-3-methylbutanoate + NADP+ <=> 3-Hydroxy-3-methyl-2-oxobutanoic acid + NADPH + H+ (R04440, EC 1.1.1.86). Catalysed by ketol-acid reductoisomerase: ilvC.
Alternative to steps 2-3: (S)-2-Acetolactate => (R)-2,3-Dihydroxy-3-methylbutanoate. (R)-2,3-Dihydroxy-3-methylbutanoate + NADP+ <=> (S)-2-Acetolactate + NADPH + H+ (R04439, EC 1.1.1.86). Catalysed by ketol-acid reductoisomerase: ilvC.
4. (R)-2,3-Dihydroxy-3-methylbutanoate => 3-Methyl-2-oxobutanoic acid. (R)-2,3-Dihydroxy-3-methylbutanoate <=> 3-Methyl-2-oxobutanoic acid + H2O (R04441, EC 4.2.1.9). Catalysed by dihydroxy-acid dehydratase: EIO64_08575, ilvD (EIO64_09575).
5. 3-Methyl-2-oxobutanoic acid <=> L-Valine. L-Valine + 2-Oxoglutarate <=> 3-Methyl-2-oxobutanoic acid + L-Glutamate (R01214, EC 2.6.1.42). Catalysed by branched-chain amino acid aminotransferase: EIO64_10875.
6. New starting compound: 2-Oxobutanoate => (S)-2-Aceto-2-hydroxybutanoate. Reaction R08648. No gene is listed for this step.
7. (S)-2-Aceto-2-hydroxybutanoate <=> (R)-3-Hydroxy-3-methyl-2-oxopentanoate (R05069, EC 1.1.1.86). Catalysed by ketol-acid reductoisomerase: ilvC.
8. (R)-3-Hydroxy-3-methyl-2-oxopentanoate => (R)-2,3-Dihydroxy-3-methylpentanoate. (R)-2,3-Dihydroxy-3-methylpentanoate + NADP+ <=> (R)-3-Hydroxy-3-methyl-2-oxopentanoate + NADPH + H+ (R05068, EC 1.1.1.86). Catalysed by ketol-acid reductoisomerase: ilvC.
9. (R)-2,3-Dihydroxy-3-methylpentanoate => (S)-3-Methyl-2-oxopentanoic acid. (R)-2,3-Dihydroxy-3-methylpentanoate <=> (S)-3-Methyl-2-oxopentanoic acid + H2O (R05070, EC 4.2.1.9). Catalysed by dihydroxy-acid dehydratase: EIO64_08575, ilvD.
10. (S)-3-Methyl-2-oxopentanoic acid <=> L-Isoleucine. L-Isoleucine + 2-Oxoglutarate <=> (S)-3-Methyl-2-oxopentanoic acid + L-Glutamate (R02199, EC 2.6.1.42). Catalysed by branched-chain amino acid aminotransferase: EIO64_10875.

## Citrate cycle, first carbon oxidation, oxaloacetate => 2-oxoglutarate (module M00010, partly present)
1. Oxaloacetate + Acetyl-CoA => Citrate. Citrate + CoA <=> Acetyl-CoA + H2O + Oxaloacetate (R00351, EC 2.3.3.5). Catalysed by 2-methylcitrate synthase: EIO64_09165.
2. Citrate => Isocitrate. Reaction R01325 then R01900 or R01324. No gene is listed for this step.
3. Isocitrate => 2-Oxoglutarate. Isocitrate + NADP+ <=> Oxalosuccinate + NADPH + H+ (R01899, EC 1.1.1.42). Catalysed by isocitrate dehydrogenase: EIO64_03345. Then: Oxalosuccinate <=> 2-Oxoglutarate + CO2 (R00268, EC 1.1.1.42). Catalysed by isocitrate dehydrogenase: EIO64_03345. Alternatively: Isocitrate + NADP+ <=> 2-Oxoglutarate + CO2 + NADPH + H+ (R00267, EC 1.1.1.42). Catalysed by isocitrate dehydrogenase: EIO64_03345.

## Isoleucine biosynthesis, pyruvate => 2-oxobutanoate (module M00535, partly present)
1. Pyruvate => (R)-2-Methylmalate. Reaction R07399. No gene is listed for this step.
2. (R)-2-Methylmalate => 2-Methylmaleate. (R)-2-Methylmalate <=> 2-Methylmaleate + H2O (R03896, EC 4.2.1.35). Catalysed by 3-isopropylmalate/(R)-2-methylmalate dehydratase large subunit: leuC (EIO64_03725), EIO64_04570; 3-isopropylmalate/(R)-2-methylmalate dehydratase small subunit: leuD (EIO64_03720).
3. 2-Methylmaleate => D-erythro-3-Methylmalate. 2-Methylmaleate + H2O <=> D-erythro-3-Methylmalate (R03898, EC 4.2.1.35). Catalysed by 3-isopropylmalate/(R)-2-methylmalate dehydratase large subunit: leuC, EIO64_04570; 3-isopropylmalate/(R)-2-methylmalate dehydratase small subunit: leuD.
4. D-erythro-3-Methylmalate => 2-Oxobutanoate. 2-Oxobutanoate + CO2 + NADH + H+ <=> D-erythro-3-Methylmalate + NAD+ (R00994, EC 1.1.1.85). Catalysed by 3-isopropylmalate dehydrogenase: leuB (EIO64_03715).

## Leucine biosynthesis, 2-oxoisovalerate => 2-oxoisocaproate (module M00432, partly present)
1. 3-Methyl-2-oxobutanoic acid + Acetyl-CoA => alpha-Isopropylmalate. Reaction R01213. No gene is listed for this step.
2. alpha-Isopropylmalate => (2R,3S)-3-Isopropylmalate. alpha-Isopropylmalate <=> 2-Isopropylmaleate + H2O (R03968, EC 4.2.1.33). Catalysed by 3-isopropylmalate/(R)-2-methylmalate dehydratase large subunit: leuC, EIO64_04570; 3-isopropylmalate/(R)-2-methylmalate dehydratase small subunit: leuD. Then: (2R,3S)-3-Isopropylmalate <=> 2-Isopropylmaleate + H2O (R04001, EC 4.2.1.33). Catalysed by 3-isopropylmalate/(R)-2-methylmalate dehydratase large subunit: leuC, EIO64_04570; 3-isopropylmalate/(R)-2-methylmalate dehydratase small subunit: leuD.
3. (2R,3S)-3-Isopropylmalate => 4-Methyl-2-oxopentanoate. (2R,3S)-3-Isopropylmalate + NAD+ <=> (2S)-2-Isopropyl-3-oxosuccinate + NADH + H+ (R04426, EC 1.1.1.85). Catalysed by 3-isopropylmalate dehydrogenase: leuB. Then: 4-Methyl-2-oxopentanoate + CO2 <=> (2S)-2-Isopropyl-3-oxosuccinate (R01652). Non-enzymatic.

## Further reactions
L-Aspartate => 4-Phospho-L-aspartate. ATP + L-Aspartate <=> ADP + 4-Phospho-L-aspartate (R00480, EC 2.7.2.4). Catalysed by aspartate kinase: EIO64_17125.
4-Phospho-L-aspartate => L-Aspartate 4-semialdehyde. L-Aspartate 4-semialdehyde + Orthophosphate + NADP+ <=> 4-Phospho-L-aspartate + NADPH + H+ (R02291, EC 1.2.1.11). Catalysed by aspartate-semialdehyde dehydrogenase: asd (EIO64_18155).
Links 2-Oxoglutarate + L-Phenylalanine and L-Glutamate + Phenylpyruvate. L-Phenylalanine + 2-Oxoglutarate <=> Phenylpyruvate + L-Glutamate (R00694, EC 2.6.1.1). Catalysed by aspartate aminotransferase: EIO64_15825.
Links 2-Oxoglutarate + L-Tyrosine and L-Glutamate + 3-(4-Hydroxyphenyl)pyruvate. L-Tyrosine + 2-Oxoglutarate <=> 3-(4-Hydroxyphenyl)pyruvate + L-Glutamate (R00734, EC 2.6.1.1). Catalysed by aspartate aminotransferase: EIO64_15825.
2-Oxoglutarate => Succinyl-CoA. 2 Reduced ferredoxin + Succinyl-CoA + CO2 + 2 H+ <=> 2 Oxidized ferredoxin + 2-Oxoglutarate + CoA (R01197, EC 1.2.7.11, 1.2.7.3). Catalysed by 2-oxoglutarate/2-oxoacid ferredoxin oxidoreductase subunit beta: EIO64_10865; 2-oxoglutarate ferredoxin oxidoreductase subunit delta: EIO64_10855; 2-oxoglutarate ferredoxin oxidoreductase subunit gamma: EIO64_10870.
2-Oxoglutarate => Succinyl-CoA. 2-Oxoglutarate + CoA + NAD+ <=> Succinyl-CoA + CO2 + NADH + H+ (R08549, EC 1.2.1.105). Catalysed by dihydrolipoyl dehydrogenase: lpdA.
2-Oxoadipate => Glutaryl-CoA. 2-Oxoadipate + CoA + NAD+ <=> Glutaryl-CoA + CO2 + NADH + H+ (R01933, EC 1.2.1.-). Catalysed by dihydrolipoyl dehydrogenase: lpdA.
2-Oxoadipate <=> L-2-Aminoadipate. L-2-Aminoadipate + 2-Oxoglutarate <=> 2-Oxoadipate + L-Glutamate (R01939, EC 2.6.1.39). Catalysed by 2-aminoadipate transaminase: EIO64_13090.
3-Methyl-2-oxobutanoic acid => 2-Methylpropanoyl-CoA. 3-Methyl-2-oxobutanoic acid + CoA + NAD+ <=> 2-Methylpropanoyl-CoA + CO2 + NADH + H+ (R01210, EC 1.2.1.25). Catalysed by dihydrolipoyl dehydrogenase: lpdA; 2-oxoisovalerate dehydrogenase E1 component: EIO64_00840.
2-Oxobutanoate => Propanoyl-CoA. 2 Oxidized ferredoxin + 2-Oxobutanoate + CoA <=> 2 Reduced ferredoxin + Propanoyl-CoA + CO2 + 2 H+ (R01199, EC 1.2.7.1). Catalysed by pyruvate ferredoxin oxidoreductase alpha subunit: porA; pyruvate ferredoxin oxidoreductase beta subunit: EIO64_15950; pyruvate ferredoxin oxidoreductase gamma subunit: EIO64_15965.
2-Oxobutanoate <=> (S)-2-Aminobutanoate. (S)-2-Aminobutanoate + 2-Oxoglutarate <=> 2-Oxobutanoate + L-Glutamate (R10991, EC 2.6.1.42). Catalysed by branched-chain amino acid aminotransferase: EIO64_10875.
(S)-3-Methyl-2-oxopentanoic acid => (S)-2-Methylbutanoyl-CoA. (S)-3-Methyl-2-oxopentanoic acid + CoA + NAD+ <=> (S)-2-Methylbutanoyl-CoA + CO2 + NADH + H+ (R03171, EC 1.2.1.25). Catalysed by dihydrolipoyl dehydrogenase: lpdA; 2-oxoisovalerate dehydrogenase E1 component: EIO64_00840.
Oxaloacetate <=> L-Aspartate. L-Aspartate + 2-Oxoglutarate <=> Oxaloacetate + L-Glutamate (R00355, EC 2.6.1.1). Catalysed by aspartate aminotransferase: EIO64_15825.
alpha-Isopropylmalate => (2R,3S)-3-Isopropylmalate. (2R,3S)-3-Isopropylmalate <=> alpha-Isopropylmalate (R10170, EC 4.2.1.33). Catalysed by 3-isopropylmalate/(R)-2-methylmalate dehydratase large subunit: leuC, EIO64_04570; 3-isopropylmalate/(R)-2-methylmalate dehydratase small subunit: leuD.
(2R,3S)-3-Isopropylmalate => 4-Methyl-2-oxopentanoate. (2R,3S)-3-Isopropylmalate + NAD+ <=> 4-Methyl-2-oxopentanoate + CO2 + NADH + H+ (R10052, EC 1.1.1.85). Catalysed by 3-isopropylmalate dehydrogenase: leuB.
4-Methyl-2-oxopentanoate <=> L-Leucine. L-Leucine + 2-Oxoglutarate <=> 4-Methyl-2-oxopentanoate + L-Glutamate (R01090, EC 2.6.1.42). Catalysed by branched-chain amino acid aminotransferase: EIO64_10875.
4-Methyl-2-oxopentanoate => 3-Methylbutanoyl-CoA. 4-Methyl-2-oxopentanoate + CoA + NAD+ <=> 3-Methylbutanoyl-CoA + CO2 + NADH + H+ (R01651, EC 1.2.1.25). Catalysed by dihydrolipoyl dehydrogenase: lpdA; 2-oxoisovalerate dehydrogenase E1 component: EIO64_00840.
L-Alanine <=> Pyruvate. L-Alanine + Glyoxylate <=> Pyruvate + Glycine (R00369, EC 2.6.1.-). Catalysed by 2-aminoadipate transaminase: EIO64_13090.
2-(2'-Methylthio)ethylmalic acid <=> 3-(2'-Methylthio)ethylmalic acid (R08620, EC 4.2.1.170). Catalysed by 3-isopropylmalate/(R)-2-methylmalate dehydratase large subunit: leuC, EIO64_04570.
Links 2-Oxo-5-methylthiopentanoic acid and Homomethionine. 2-Oxo-5-methylthiopentanoic acid + L-Amino acid <=> Homomethionine + 2-Oxo acid (R08622, EC 2.6.1.-). Catalysed by branched-chain amino acid aminotransferase: EIO64_10875.
2-(3'-Methylthio)propylmalic acid <=> 3-(3'-Methylthio)propylmalic acid (R08624, EC 4.2.1.170). Catalysed by 3-isopropylmalate/(R)-2-methylmalate dehydratase large subunit: leuC, EIO64_04570.
Links 2-Oxo-6-methylthiohexanoic acid and Dihomomethionine. 2-Oxo-6-methylthiohexanoic acid + L-Amino acid <=> Dihomomethionine + 2-Oxo acid (R08626, EC 2.6.1.-). Catalysed by branched-chain amino acid aminotransferase: EIO64_10875.
2-(4'-Methylthio)butylmalic acid <=> 3-(4'-Methylthio)butylmalic acid (R08628, EC 4.2.1.170). Catalysed by 3-isopropylmalate/(R)-2-methylmalate dehydratase large subunit: leuC, EIO64_04570.
2-(5'-Methylthio)pentylmalic acid <=> 3-(5'-Methylthio)pentylmalic acid (R08634, EC 4.2.1.170). Catalysed by 3-isopropylmalate/(R)-2-methylmalate dehydratase large subunit: leuC, EIO64_04570.
2-(6'-Methylthio)hexylmalic acid <=> 3-(6'-Methylthio)hexylmalic acid (R08641, EC 4.2.1.170). Catalysed by 3-isopropylmalate/(R)-2-methylmalate dehydratase large subunit: leuC, EIO64_04570.
2-(7'-Methylthio)heptylmalic acid <=> 3-(7'-Methylthio)heptylmalic acid (R08645, EC 4.2.1.170). Catalysed by 3-isopropylmalate/(R)-2-methylmalate dehydratase large subunit: leuC, EIO64_04570.

## Modules complete in this genome
Ornithine biosynthesis, glutamate => ornithine (M00028)
Pyruvate oxidation, pyruvate => acetyl-CoA (M00307)
